Lactobacillus reuteri strain 105k (Tjmoutinho/Lactobacillus): Riboflavin metabolism
Organism: Limosilactobacillus reuteri
8 reactions and 5 genes.
The model file names no subsystems; reactions are grouped by the subsystem or pathway that their identifiers have in BiGG, VMH, KEGG or MetaCyc, so a group may be only a fragment of its pathway.

1. D-ribulose 5-phosphate formate-lyase (L-3,4-dihydroxybutan-2-one 4-phosphate-forming), EC 4.1.99.12
   D-Ribulose5-phosphate => Formate + H+ + 3-4-dihydroxy-2-butanone4-phosphate  (cytosol)
   Genes: 1598_._338_._peg_._2188 and 1598_._338_._peg_._2188

2. 5-amino-6-(D-ribitylamino)uracil butanedionetransferase, EC 2.5.1.78
   4--1-D-Ribitylamino-5-aminouracil + 3-4-dihydroxy-2-butanone4-phosphate <=> 2 H2O + Phosphate + H+ + 6-7-Dimethyl-8--1-D-ribityllumazine  (cytosol)
   Genes: 1598_._338_._peg_._2187

3. 6,7-Dimethyl-8-(1-D-ribityl)lumazine:6,7-dimethyl-8-(1-D-ribityl)lumazine 2,3-butanediyltransferase, EC 2.5.1.9
   H+ + 2 6-7-Dimethyl-8--1-D-ribityllumazine => Riboflavin + 4--1-D-Ribitylamino-5-aminouracil  (cytosol)
   Genes: 1598_._338_._peg_._2189

4. ATP:riboflavin 5'-phosphotransferase, EC 2.7.1.26
   ATP + Riboflavin <=> ADP + FMN + H+  (cytosol)
   Genes: 1598_._338_._peg_._367 and 1598_._338_._peg_._367

5. ATP:FMN adenylyltransferase, EC 2.7.7.2
   ATP + FMN => PPi + FAD  (cytosol)
   Genes: 1598_._338_._peg_._367 and 1598_._338_._peg_._367

6. GTP 7,8-8,9-dihydrolase (diphosphate-forming), EC 3.5.4.25
   3 H2O + GTP => PPi + Formate + 3 H+ + 2,5-Diamino-6-(5'-phosphoribosylamino)-4-pyrimidineone  (cytosol)
   Genes: 1598_._338_._peg_._2188

7. 2,5-Diamino-6-hydroxy-4-(5-phosphoribosylamino)-pyrimidine 2-aminohydrolase, EC 3.5.4.26
   H2O + H+ + 2,5-Diamino-6-(5'-phosphoribosylamino)-4-pyrimidineone => NH3 + 5-Amino-6--5-phosphoribosylaminouracil  (cytosol)
   Genes: 1598_._338_._peg_._2190 and 1598_._338_._peg_._2190

8. 5-amino-6-(5-phosphoribitylamino)uracil:NADP+ 1'-oxidoreductase, EC 1.1.1.193
   NADP + 5-Amino-6--5-phosphoribitylaminouracil <=> NADPH + H+ + 5-Amino-6--5-phosphoribosylaminouracil  (cytosol)
   Genes: 1598_._338_._peg_._2190 or 1598_._338_._peg_._2190